# Pentose phosphate pathway - Listeria monocytogenes 6179 (serotype 1/2a)
KEGG pathway lmoq00030
Organism: Listeria monocytogenes 6179 (serotype 1/2a) (Prokaryotes > Bacteria > Bacilli > Listeria)
The steps and any description are KEGG's general ones. This genome's genes are matched to them by orthology.
Class: Metabolism > Carbohydrate metabolism

[Pentose phosphate pathway (Pentose phosphate cycle) (module M00004, complete in this genome)]
1) beta-D-Glucose 6-phosphate => D-Glucono-1,5-lactone 6-phosphate. beta-D-Glucose 6-phosphate + NADP+ <=> D-Glucono-1,5-lactone 6-phosphate + NADPH + H+ (R02736, EC 1.1.1.363, 1.1.1.49). Catalysed by glucose-6-phosphate 1-dehydrogenase: zwf (LM6179_02748). Alternatively: beta-D-Glucose 6-phosphate + NAD+ <=> D-Glucono-1,5-lactone 6-phosphate + NADH + H+ (R10907, EC 1.1.1.363). Catalysed by glucose-6-phosphate 1-dehydrogenase: zwf.
2) D-Glucono-1,5-lactone 6-phosphate => 6-Phospho-D-gluconate. D-Glucono-1,5-lactone 6-phosphate + H2O <=> 6-Phospho-D-gluconate (R02035, EC 3.1.1.31). Catalysed by 6-phosphogluconolactonase: LM6179_00863.
3) 6-Phospho-D-gluconate => D-Ribulose 5-phosphate. 6-Phospho-D-gluconate + NADP+ <=> D-Ribulose 5-phosphate + CO2 + NADPH + H+ (R01528, EC 1.1.1.44). Catalysed by 6-phosphogluconate dehydrogenase: gndA (LM6179_02120). Alternatively: 6-Phospho-D-gluconate + NAD+ <=> D-Ribulose 5-phosphate + CO2 + NADH + H+ (R10221, EC 1.1.1.343). Catalysed by 6-phosphogluconate dehydrogenase: gndA.
4) D-Ribulose 5-phosphate <=> D-Xylulose 5-phosphate (R01529, EC 5.1.3.1). Catalysed by ribulose-phosphate 3-epimerase: rpe (LM6179_00071), LM6179_00073, LM6179_00796, rpe (LM6179_00802), rpe (LM6179_01047), rpe (LM6179_02588).
5) From the product of step 3: D-Ribulose 5-phosphate <=> D-Ribose 5-phosphate. D-Ribose 5-phosphate <=> D-Ribulose 5-phosphate (R01056, EC 5.3.1.6). Catalysed by ribose 5-phosphate isomerase A: rpiA (LM6179_01292); ribose 5-phosphate isomerase B: rpiB (LM6179_00074), rpiB (LM6179_00087), rpiB (LM6179_00645), rpiB (LM6179_00795), rpiB (LM6179_01048).
6) D-Ribose 5-phosphate + D-Xylulose 5-phosphate <=> Sedoheptulose 7-phosphate + D-Glyceraldehyde 3-phosphate. Sedoheptulose 7-phosphate + D-Glyceraldehyde 3-phosphate <=> D-Ribose 5-phosphate + D-Xylulose 5-phosphate (R01641, EC 2.2.1.1). Catalysed by transketolase: tkt (LM6179_00072), tkt (LM6179_00642), LM6179_01350, LM6179_01351, tkt (LM6179_02046).
7) Sedoheptulose 7-phosphate + D-Glyceraldehyde 3-phosphate <=> D-Erythrose 4-phosphate + D-Fructose 6-phosphate (R08575, EC 2.2.1.2). Catalysed by transaldolase: fsa (LM6179_00157), fsa (LM6179_00643).
8) D-Erythrose 4-phosphate + D-Xylulose 5-phosphate <=> D-Fructose 6-phosphate + D-Glyceraldehyde 3-phosphate. D-Fructose 6-phosphate + D-Glyceraldehyde 3-phosphate <=> D-Erythrose 4-phosphate + D-Xylulose 5-phosphate (R01067, EC 2.2.1.1). Catalysed by transketolase: tkt, LM6179_01350, LM6179_01351.
9) D-Fructose 6-phosphate <=> alpha-D-Glucose 6-phosphate. alpha-D-Glucose 6-phosphate <=> D-Fructose 6-phosphate (R13199, EC 5.3.1.9). Catalysed by glucose-6-phosphate isomerase: LM6179_01904.
10) alpha-D-Glucose 6-phosphate <=> beta-D-Glucose 6-phosphate (R02739, EC 5.3.1.9). Catalysed by glucose-6-phosphate isomerase: LM6179_01904.

[Formaldehyde assimilation, ribulose monophosphate pathway (module M00345, partly present)]
1) D-Ribulose 5-phosphate + Formaldehyde <=> D-arabino-Hex-3-ulose 6-phosphate. Reaction R05338. No gene is listed for this step.
2) D-arabino-Hex-3-ulose 6-phosphate <=> D-Fructose 6-phosphate. Reaction R05339. No gene is listed for this step.
3) D-Fructose 6-phosphate => D-Fructose 1,6-bisphosphate. ATP + D-Fructose 6-phosphate <=> ADP + D-Fructose 1,6-bisphosphate (R00756, EC 2.7.1.11). Catalysed by 6-phosphofructokinase 1: pfkA (LM6179_02322).
4) D-Fructose 1,6-bisphosphate <=> D-Glyceraldehyde 3-phosphate. D-Fructose 1,6-bisphosphate <=> Glycerone phosphate + D-Glyceraldehyde 3-phosphate (R01068, EC 4.1.2.13). Catalysed by fructose-bisphosphate aldolase, class II: LM6179_00659, LM6179_02909, LM6179_02910.

[Further reactions]
  2-Dehydro-3-deoxy-6-phospho-D-gluconate <=> D-Glyceraldehyde 3-phosphate + Pyruvate (R05605, EC 4.1.2.14). Catalysed by 2-dehydro-3-deoxyphosphogluconate aldolase / (4S)-4-hydroxy-2-oxoglutarate aldolase: LM6179_02739.
  D-Ribose 5-phosphate <=> 5-Phospho-alpha-D-ribose 1-diphosphate. ATP + D-Ribose 5-phosphate <=> AMP + 5-Phospho-alpha-D-ribose 1-diphosphate (R01049, EC 2.7.6.1). Catalysed by ribose-phosphate pyrophosphokinase: LM6179_00489, LM6179_00806.
  D-Fructose 1,6-bisphosphate => D-Fructose 6-phosphate. D-Fructose 1,6-bisphosphate + H2O <=> D-Fructose 6-phosphate + Orthophosphate (R00762, EC 3.1.3.11). Catalysed by fructose-1,6-bisphosphatase III: LM6179_01142.
  alpha-D-Glucose 6-phosphate <=> beta-D-Fructose 6-phosphate (R02740, EC 5.3.1.9). Catalysed by glucose-6-phosphate isomerase: LM6179_01904.
  D-Gluconic acid => 6-Phospho-D-gluconate. ATP + D-Gluconic acid <=> ADP + 6-Phospho-D-gluconate (R01737, EC 2.7.1.12). Catalysed by gluconokinase: LM6179_00126.
  alpha-D-Ribose 1-phosphate <=> D-Ribose 5-phosphate (R01057, EC 5.4.2.2, 5.4.2.7). Catalysed by phosphoglucomutase: LM6179_01729; phosphopentomutase: deoB (LM6179_02724).
  2-Deoxy-D-ribose 1-phosphate <=> 2-Deoxy-D-ribose 5-phosphate (R02749, EC 5.4.2.7). Catalysed by phosphopentomutase: deoB.
  2-Deoxy-D-ribose 5-phosphate <=> D-Glyceraldehyde 3-phosphate. 2-Deoxy-D-ribose 5-phosphate <=> D-Glyceraldehyde 3-phosphate + Acetaldehyde (R01066, EC 4.1.2.4). Catalysed by deoxyribose-phosphate aldolase: deoC (LM6179_02764).

[Modules complete in this genome]
  Pentose phosphate pathway (Pentose phosphate cycle) (M00004)
  PRPP biosynthesis, ribose-5P => PRPP (M00005)
  Pentose phosphate pathway, oxidative phase, glucose-6P => ribulose-5P (M00006)
  Pentose phosphate pathway, non-oxidative phase, fructose-6P => ribose-5P (M00007)
